Selenocompound metabolism in Helicobacter pylori PMSS1
Subsystem of 1431450.3 (emmamglass/Bacterial_Pathogens_GENRE_Database), a genome-scale metabolic model of Helicobacter pylori PMSS1. It holds 8 reactions and 15 genes.
The model file names no subsystems; reactions are grouped by the subsystem or pathway that their identifiers have in BiGG, VMH, KEGG or MetaCyc, so a group may be only a fragment of its pathway.
Identifiers like fla:SY85_11130 are KEGG genes, often of other species, which seem to stand in for this genome's matching genes.

- Selenate + ATP <-> Adenylylselenate + PPi in the cytosol. ATP:selenate adenylyltransferase (EC 2.7.7.4), encoded by fla:SY85_11130 or ccoi:YSU_00810 or bra:BRADO1063 or pmob:HG718_01310 or ahu:A6A40_03165 or aol:S58_11700.
- Selenocysteine + AH2 <-> Selenide + L-Alanine + A in the cytosol. CHLREDRAFT_179884 aminotransferase-like protein [SP:A8JGE3_CHLRE] (EC 4.4.1.16), encoded by sru:SRU_1149.
- Selenite + 3 NADPH + 4 H+ <-> 3 H2O + 3 NADP + Selenide in the cytosol. Hydrogen selenide:NADP+ oxidoreductase (EC 1.8.1.-, 1.8.1.9), encoded by tsh:Tsac_0928 or mhad:B586_16720 or hpy:HP1164 or hpyb:HPOKI102_02915.
- Selenophosphate + L-Seryl-tRNA(Sec) <-> L-Selenocysteinyl-tRNA(Sec) + Phosphate + 2 H+ in the cytosol. Selenocysteine synthase (EC 2.9.1.1), encoded by hpb:HELPY_1486.
- Methylselenic acid + 2 NADPH + 3 H+ <-> Methaneselenol + 2 H2O + 2 NADP in the cytosol. methaneselenol:NADP+ oxidoreductase (EC 1.8.1.9), encoded by tsh:Tsac_0928 or mhad:B586_16720 or hpy:HP1164 or hpyb:HPOKI102_02915.
- Selenocystathionine + H2O <-> Selenohomocysteine + NH3 + Pyruvate in the cytosol. Selenocystathionine L-homocysteine-lyase (deaminating) (EC 4.4.1.8), encoded by hcn:HPB14_00520.
- 5-Methyltetrahydropteroyltri-L-glutamate + Selenohomocysteine <-> Tetrahydropteroyltri-L-glutamate + Selenomethionine in the cytosol. 5-methyltetrahydropteroyltri-L-glutamate:L-selenohomocysteine Se-methyltransferase (EC 2.1.1.13, 2.1.1.14), encoded by daa:AKL17_2636.
- Selenomethionine + ATP + 2 H+ + tRNA(Met) <-> Selenomethionyl-tRNA(Met) + PPi + AMP in the cytosol. Selenomethionine:tRNAMet ligase (AMP-forming) (EC 6.1.1.10), encoded by hpe:HPELS_01500.

Genes: fla:SY85_11130, ccoi:YSU_00810, bra:BRADO1063, pmob:HG718_01310, ahu:A6A40_03165, aol:S58_11700, sru:SRU_1149, hpb:HELPY_1486, tsh:Tsac_0928, mhad:B586_16720, hpy:HP1164, hpyb:HPOKI102_02915, hpe:HPELS_01500, hcn:HPB14_00520, daa:AKL17_2636